AGORA2 Campylobacter jejuni subsp jejuni 1213: N-glycan degradation
Organism: Campylobacter jejuni subsp jejuni 1213
4 reactions and 6 genes.

- N4-(Acetyl-Beta-D-Glucosaminyl)Asparagine + H2O ⇌ N-acetyl-D-glucosamine + L-asparagine in the cytosol. 1-beta-Aspartyl-N-acetyl-D-glucosaminylamine L-asparaginohydrolase, encoded by WP_004313950.1.
- CMP-N-acetyl-beta-neuraminate(2-) + alpha-N-acetylneuraminosyl-(2->3)-beta-D-galactosyl-(1->4)-beta-D-glucosylceramide(1-) ⇌ CMP + GD3 + H+ in the cytosol. CMP-N-acetylneuraminate:alpha-N-acetylneuraminyl-2,3-beta-D-galactoside alpha-2,8-N-acetylneuraminyltransferase, encoded by CJE52_RS03590.
- alpha-N-Acetylneuraminyl-2,3-beta-D-galactosyl-R + CMP-N-acetyl-beta-neuraminate(2-) ⇌ alpha-N-Acetylneuraminyl-2,8-alpha-N-acetylneuraminyl-2,3-beta-D- galactosyl-R + CMP + H+ in the cytosol. CMP-N-acetylneuraminate:alpha-N-acetylneuraminyl-2,3-beta-D-galactoside alpha-2,8-N-acetylneuraminyltransferase, encoded by CJE52_RS03590.
- D-Galactosyl-1,4-beta-D-glucosyl-R + UDP-D-galactose(2-) ⇌ D-Galactosyl-1,3-beta-D-galactosyl-1,4-beta-D-glucosyl-R + H+ + UDP in the cytosol. UDP-alpha-D-galactose:D-galactosyl-(1->4)-beta-D-glucosyl-R 3-beta-galactosyltransferase, encoded by CJE52_RS01015 or WP_002922239.1 or WP_002922812.1 or CJE52_RS03385.